# Biosynthesis of secondary metabolites - Providencia rettgeri (part 2 of 3)
KEGG pathway prg01110
Organism: Providencia rettgeri (Prokaryotes > Bacteria > Enterobacteria > Providencia)
Projected from a reference pathway through KEGG orthologs, so not all of it need apply to this organism.

Threonine biosynthesis, aspartate => homoserine => threonine (module M00018, complete in this genome):
(1) L-Aspartate <=> 4-Phospho-L-aspartate. ATP + L-Aspartate <=> ADP + 4-Phospho-L-aspartate (R00480, EC 2.7.2.4). Catalysed by aspartate kinase: lysC (RB151_004420); bifunctional aspartokinase / homoserine dehydrogenase 1: thrA (RB151_006570); bifunctional aspartokinase / homoserine dehydrogenase 2: metL (RB151_043190).
(2) 4-Phospho-L-aspartate <=> L-Aspartate 4-semialdehyde. L-Aspartate 4-semialdehyde + Orthophosphate + NADP+ <=> 4-Phospho-L-aspartate + NADPH + H+ (R02291, EC 1.2.1.11). Catalysed by aspartate-semialdehyde dehydrogenase: asd (RB151_000060).
(3) L-Aspartate 4-semialdehyde <=> L-Homoserine. L-Homoserine + NAD+ <=> L-Aspartate 4-semialdehyde + NADH + H+ (R01773, EC 1.1.1.3). Catalysed by bifunctional aspartokinase / homoserine dehydrogenase 1: thrA; bifunctional aspartokinase / homoserine dehydrogenase 2: metL. Alternatively: L-Homoserine + NADP+ <=> L-Aspartate 4-semialdehyde + NADPH + H+ (R01775, EC 1.1.1.3). Catalysed by bifunctional aspartokinase / homoserine dehydrogenase 1: thrA; bifunctional aspartokinase / homoserine dehydrogenase 2: metL.
(4) L-Homoserine <=> O-Phospho-L-homoserine. ATP + L-Homoserine <=> ADP + O-Phospho-L-homoserine (R01771, EC 2.7.1.39). Catalysed by homoserine kinase: thrB (RB151_006580).
(5) O-Phospho-L-homoserine <=> L-Threonine. O-Phospho-L-homoserine + H2O <=> L-Threonine + Orthophosphate (R01466, EC 4.2.3.1). Catalysed by threonine synthase: thrC (RB151_006590).

Pantothenate biosynthesis, valine/L-aspartate => pantothenate (module M00119, complete in this genome):
(1) L-Valine <=> 3-Methyl-2-oxobutanoic acid. Reaction R01214 (ilvE), as in step 5 of module M00019.
(2) 3-Methyl-2-oxobutanoic acid <=> 2-Dehydropantoate. 5,10-Methylenetetrahydrofolate + 3-Methyl-2-oxobutanoic acid + H2O <=> Tetrahydrofolate + 2-Dehydropantoate (R01226, EC 2.1.2.11). Catalysed by 3-methyl-2-oxobutanoate hydroxymethyltransferase: panB (RB151_034140).
(3) 2-Dehydropantoate <=> (R)-Pantoate. (R)-Pantoate + NADP+ <=> 2-Dehydropantoate + NADPH + H+ (R02472, EC 1.1.1.169). Catalysed by 2-dehydropantoate 2-reductase: panE (RB151_007440).
(4) New starting compound: L-Aspartate <=> beta-Alanine. L-Aspartate <=> beta-Alanine + CO2 (R00489, EC 4.1.1.11, 4.1.1.15). Catalysed by aspartate 1-decarboxylase: panD (RB151_034160); glutamate decarboxylase: gadB (RB151_043160).
(5) (R)-Pantoate + beta-Alanine <=> Pantothenate. ATP + (R)-Pantoate + beta-Alanine <=> AMP + Diphosphate + Pantothenate (R02473, EC 6.3.2.1). Catalysed by pantoate--beta-alanine ligase: panC (RB151_034150).

Leucine biosynthesis, 2-oxoisovalerate => 2-oxoisocaproate (module M00432, complete in this genome):
(1) 3-Methyl-2-oxobutanoic acid + Acetyl-CoA <=> alpha-Isopropylmalate. alpha-Isopropylmalate + CoA <=> Acetyl-CoA + 3-Methyl-2-oxobutanoic acid + H2O (R01213, EC 2.3.3.13). Catalysed by 2-isopropylmalate synthase: leuA (RB151_030600).
(2) alpha-Isopropylmalate <=> (2R,3S)-3-Isopropylmalate. alpha-Isopropylmalate <=> 2-Isopropylmaleate + H2O (R03968, EC 4.2.1.33). Catalysed by 3-isopropylmalate/(R)-2-methylmalate dehydratase large subunit: leuC (RB151_030620); 3-isopropylmalate/(R)-2-methylmalate dehydratase small subunit: leuD (RB151_030630). Then: (2R,3S)-3-Isopropylmalate <=> 2-Isopropylmaleate + H2O (R04001, EC 4.2.1.33). Catalysed by 3-isopropylmalate/(R)-2-methylmalate dehydratase large subunit: leuC; 3-isopropylmalate/(R)-2-methylmalate dehydratase small subunit: leuD.
(3) (2R,3S)-3-Isopropylmalate => 4-Methyl-2-oxopentanoate. (2R,3S)-3-Isopropylmalate + NAD+ <=> (2S)-2-Isopropyl-3-oxosuccinate + NADH + H+ (R04426, EC 1.1.1.85). Catalysed by 3-isopropylmalate dehydrogenase: leuB (RB151_030610). Then: 4-Methyl-2-oxopentanoate + CO2 <=> (2S)-2-Isopropyl-3-oxosuccinate (R01652). Non-enzymatic.

Phenylalanine biosynthesis, chorismate => phenylpyruvate => phenylalanine (module M00024, complete in this genome):
(1) Chorismate <=> Prephenate (R01715, EC 5.4.99.5). Catalysed by chorismate mutase / prephenate dehydratase: pheA (RB151_010150); chorismate mutase / prephenate dehydrogenase: tyrA (RB151_010130).
(2) Prephenate <=> Phenylpyruvate. Prephenate <=> Phenylpyruvate + H2O + CO2 (R01373, EC 4.2.1.51). Catalysed by chorismate mutase / prephenate dehydratase: pheA.
(3) Phenylpyruvate <=> L-Phenylalanine. L-Phenylalanine + 2-Oxoglutarate <=> Phenylpyruvate + L-Glutamate (R00694, EC 2.6.1.1, 2.6.1.57, 2.6.1.9). Catalysed by aspartate aminotransferase: aspC (RB151_013360); histidinol-phosphate aminotransferase: hisC, hisC2; aromatic-amino-acid transaminase: tyrB (RB151_005410).

Carbapenem-3-carboxylate biosynthesis, pyrroline-5-carboxylate + malonyl-CoA => carbapenem-3-carboxylate (module M00675, complete in this genome):
(1) (S)-1-Pyrroline-5-carboxylate + Malonyl-CoA <=> (2S,5S)-trans-Carboxymethylproline. Malonyl-CoA + (S)-1-Pyrroline-5-carboxylate + H2O <=> CoA + (2S,5S)-trans-Carboxymethylproline + CO2 (R10485, EC 2.3.1.226). Catalysed by carboxymethylproline synthase: echA8 (RB151_027390).
(2) (2S,5S)-trans-Carboxymethylproline <=> (3S,5S)-Carbapenam-3-carboxylic acid. ATP + (2S,5S)-trans-Carboxymethylproline <=> AMP + Diphosphate + (3S,5S)-Carbapenam-3-carboxylic acid (R10556, EC 6.3.3.6). Catalysed by carbapenam-3-carboxylate synthase: carA_2 (RB151_027380).
(3) (3S,5S)-Carbapenam-3-carboxylic acid => (5R)-Carbapen-2-em-3-carboxylate. (3S,5S)-Carbapenam-3-carboxylic acid + 2-Oxoglutarate + Oxygen <=> (5R)-Carbapen-2-em-3-carboxylate + Succinate + CO2 + H2O (R10415, EC 1.14.20.3). Catalysed by (5R)-carbapenem-3-carboxylate synthase: carC (RB151_027400).

Cysteine biosynthesis, serine => cysteine (module M00021, complete in this genome):
(1) L-Serine <=> O-Acetyl-L-serine. L-Serine + Acetyl-CoA <=> O-Acetyl-L-serine + CoA (R00586, EC 2.3.1.30). Catalysed by serine O-acetyltransferase: cysE (RB151_044140).
(2) O-Acetyl-L-serine + Hydrogen sulfide <=> L-Cysteine. O-Acetyl-L-serine + Hydrogen sulfide <=> L-Cysteine + Acetate (R00897, EC 2.5.1.47). Catalysed by cysteine synthase: cysK (RB151_027690).

C10-C20 isoprenoid biosynthesis, bacteria (module M00364, complete in this genome):
(1) Dimethylallyl diphosphate + Isopentenyl diphosphate <=> Geranyl diphosphate. Dimethylallyl diphosphate + Isopentenyl diphosphate <=> Diphosphate + Geranyl diphosphate (R01658, EC 2.5.1.1). Catalysed by farnesyl diphosphate synthase: ispA (RB151_007380).
(2) Geranyl diphosphate + Isopentenyl diphosphate <=> trans,trans-Farnesyl diphosphate. Geranyl diphosphate + Isopentenyl diphosphate <=> Diphosphate + trans,trans-Farnesyl diphosphate (R02003, EC 2.5.1.10). Catalysed by farnesyl diphosphate synthase: ispA.
(3) trans,trans-Farnesyl diphosphate + Isopentenyl diphosphate <=> Geranylgeranyl diphosphate. Reaction R02061. No gene is listed for this step.

Lysine biosynthesis, DAP aminotransferase pathway, aspartate => lysine (module M00527, partly present):
(1) L-Aspartate <=> 4-Phospho-L-aspartate. Reaction R00480 (lysC, thrA, metL), as in step 1 of module M00018.
(2) 4-Phospho-L-aspartate <=> L-Aspartate 4-semialdehyde. Reaction R02291 (asd), as in step 2 of module M00018.
(3) L-Aspartate 4-semialdehyde <=> (2S,4S)-4-Hydroxy-2,3,4,5-tetrahydrodipicolinate. L-Aspartate 4-semialdehyde + Pyruvate <=> (2S,4S)-4-Hydroxy-2,3,4,5-tetrahydrodipicolinate + H2O (R10147, EC 4.3.3.7). Catalysed by 4-hydroxy-tetrahydrodipicolinate synthase: dapA_1 (RB151_020640), dapA_2 (RB151_024560).
(4) (2S,4S)-4-Hydroxy-2,3,4,5-tetrahydrodipicolinate <=> 2,3,4,5-Tetrahydrodipicolinate. 2,3,4,5-Tetrahydrodipicolinate + NAD+ + H2O <=> (2S,4S)-4-Hydroxy-2,3,4,5-tetrahydrodipicolinate + NADH + H+ (R04198, EC 1.17.1.8). Catalysed by 4-hydroxy-tetrahydrodipicolinate reductase: dapB (RB151_006860). Alternatively: 2,3,4,5-Tetrahydrodipicolinate + NADP+ + H2O <=> (2S,4S)-4-Hydroxy-2,3,4,5-tetrahydrodipicolinate + NADPH + H+ (R04199, EC 1.17.1.8). Catalysed by 4-hydroxy-tetrahydrodipicolinate reductase: dapB.
(5) 2,3,4,5-Tetrahydrodipicolinate <=> LL-2,6-Diaminoheptanedioate. Reaction R07613. No gene is listed for this step.
(6) LL-2,6-Diaminoheptanedioate <=> meso-2,6-Diaminoheptanedioate (R02735, EC 5.1.1.7). Catalysed by diaminopimelate epimerase: dapF (RB151_041940).
(7) meso-2,6-Diaminoheptanedioate <=> L-Lysine. meso-2,6-Diaminoheptanedioate <=> L-Lysine + CO2 (R00451, EC 4.1.1.20). Catalysed by diaminopimelate decarboxylase: lysA (RB151_009700).

Ornithine-ammonia cycle (module M00978, partly present):
(1) Ammonia <=> L-Glutamine. ATP + L-Glutamate + Ammonia <=> ADP + Orthophosphate + L-Glutamine (R00253, EC 6.3.1.2). Catalysed by glutamine synthetase: glnA (RB151_003000).
(2) L-Glutamine <=> Carbamoyl phosphate. 2 ATP + L-Glutamine + HCO3- + H2O <=> 2 ADP + Orthophosphate + L-Glutamate + Carbamoyl phosphate (R00575, EC 6.3.5.5). Catalysed by carbamoyl-phosphate synthase large subunit: carB (RB151_006880); carbamoyl-phosphate synthase small subunit: carA_1 (RB151_006870).
(3) Carbamoyl phosphate <=> L-Citrulline. Carbamoyl phosphate + L-Ornithine <=> Orthophosphate + L-Citrulline (R01398, EC 2.1.3.3). Catalysed by ornithine carbamoyltransferase: argF (RB151_040680).
(4) L-Citrulline <=> N-(L-Arginino)succinate. ATP + L-Citrulline + L-Aspartate <=> AMP + Diphosphate + N-(L-Arginino)succinate (R01954, EC 6.3.4.5). Catalysed by argininosuccinate synthase: argG (RB151_043100).
(5) N-(L-Arginino)succinate <=> L-Arginine. N-(L-Arginino)succinate <=> Fumarate + L-Arginine (R01086, EC 4.3.2.1). Catalysed by argininosuccinate lyase: argH (RB151_043090).
(6) L-Arginine <=> CO2 + Ammonia. Reaction R13308. No gene is listed for this step.

dTDP-L-Rha biosynthesis, Glc-1P => dTDP-L-Rha (module M00793, partly present):
(1) D-Glucose 1-phosphate <=> dTDP-glucose. dTTP + D-Glucose 1-phosphate <=> Diphosphate + dTDP-glucose (R02328, EC 2.7.7.24). Catalysed by glucose-1-phosphate thymidylyltransferase: rmlA2_1 (RB151_009120), rmlA2_2 (RB151_042150).
(2) dTDP-glucose <=> dTDP-4-oxo-6-deoxy-D-glucose. dTDP-glucose <=> dTDP-4-oxo-6-deoxy-D-glucose + H2O (R06513, EC 4.2.1.46). Catalysed by dTDP-glucose 4,6-dehydratase: rffG_1 (RB151_009110), rffG_2 (RB151_042160).
(3) dTDP-4-oxo-6-deoxy-D-glucose <=> dTDP-4-dehydro-beta-L-rhamnose. Reaction R06514. No gene is listed for this step.
(4) dTDP-4-dehydro-beta-L-rhamnose <=> dTDP-L-rhamnose. Reaction R02777. No gene is listed for this step.

Further reactions:
3-Oxo-OPC8-CoA <=> OPC6-CoA. OPC6-CoA + Acetyl-CoA <=> CoA + 3-Oxo-OPC8-CoA (R07891, EC 2.3.1.16). Catalysed by acetyl-CoA acyltransferase: fadA (RB151_005880), fadI (RB151_027280).
3-Oxo-OPC6-CoA <=> OPC4-CoA. OPC4-CoA + Acetyl-CoA <=> CoA + 3-Oxo-OPC6-CoA (R07895, EC 2.3.1.16). Catalysed by acetyl-CoA acyltransferase: fadA, fadI.
3-Oxo-OPC4-CoA <=> (+)-7-Isojasmonic acid CoA. (+)-7-Isojasmonic acid CoA + Acetyl-CoA <=> CoA + 3-Oxo-OPC4-CoA (R07899, EC 2.3.1.16). Catalysed by acetyl-CoA acyltransferase: fadA, fadI.
Acetyl-CoA <=> Acetoacetyl-CoA. 2 Acetyl-CoA <=> CoA + Acetoacetyl-CoA (R00238, EC 2.3.1.16, 2.3.1.9). Catalysed by acetyl-CoA C-acetyltransferase: thlA (RB151_039740); acetyl-CoA acyltransferase: fadA, fadI.
trans-Anhydromevalonate 5-phosphate <=> Isopentenyl phosphate. trans-Anhydromevalonate 5-phosphate <=> Isopentenyl phosphate + CO2 (R12895, EC 4.1.1.126). Catalysed by flavin prenyltransferase: ubiX.
2-Phosphoglycolate <=> Glycolate. 2-Phosphoglycolate + H2O <=> Glycolate + Orthophosphate (R01334, EC 3.1.3.18). Catalysed by phosphoglycolate phosphatase: gph (RB151_000680).
Hydrogen peroxide <=> Oxygen. 2 Hydrogen peroxide <=> Oxygen + 2 H2O (R00009, EC 1.11.1.6). Catalysed by catalase: katA (RB151_026500).
Glycine <=> L-Serine. 5,10-Methylenetetrahydrofolate + Glycine + H2O <=> Tetrahydrofolate + L-Serine (R00945, EC 2.1.2.1). Catalysed by glycine hydroxymethyltransferase: glyA_2 (RB151_028150).
Hydroxypyruvate <=> D-Glycerate. D-Glycerate + NAD+ <=> Hydroxypyruvate + NADH + H+ (R01388, EC 1.1.1.81). Catalysed by glyoxylate/hydroxypyruvate/2-ketogluconate reductase: ghrB (RB151_039350); glyoxylate/hydroxypyruvate reductase: ghrA (RB151_020680).
Hydroxypyruvate <=> D-Glycerate. D-Glycerate + NADP+ <=> Hydroxypyruvate + NADPH + H+ (R01392, EC 1.1.1.79, 1.1.1.81). Catalysed by glyoxylate/hydroxypyruvate/2-ketogluconate reductase: ghrB; glyoxylate/hydroxypyruvate reductase: ghrA.
Glycine <=> Ammonia. Glycine + Tetrahydrofolate + NAD+ <=> 5,10-Methylenetetrahydrofolate + Ammonia + CO2 + NADH + H+ (R01221, EC 1.4.1.27). Catalysed by glycine cleavage system P protein (glycine dehydrogenase): gcvP (RB151_030050); dihydrolipoyl dehydrogenase: lpdA (RB151_030230); glycine cleavage system T protein (aminomethyltransferase): gcvT (RB151_030070); glycine cleavage system H protein: gcvH (RB151_030060).
D-Fructose 6-phosphate <=> D-Mannose 6-phosphate. D-Mannose 6-phosphate <=> D-Fructose 6-phosphate (R00772, EC 5.3.1.8). Catalysed by mannose-6-phosphate isomerase: manA (RB151_023000).
Anthraniloyl-CoA <=> 2-Methylquinolin-4-ol. Anthraniloyl-CoA + 2 Malonyl-CoA <=> 2-Methylquinolin-4-ol + 3 CO2 + 3 CoA (R12049, EC 2.3.1.-). Catalysed by acyl carrier protein: acpP_1 (RB151_002140), acpP_2 (RB151_022670), acpP_3 (RB151_025560).
Indoleglycerol phosphate <=> Indole. Indoleglycerol phosphate <=> Indole + D-Glyceraldehyde 3-phosphate (R02340, EC 4.2.1.20). Catalysed by tryptophan synthase alpha chain: trpA; tryptophan synthase beta chain: trpB.
L-Methionine <=> S-Adenosyl-L-methionine. Orthophosphate + Diphosphate + S-Adenosyl-L-methionine <=> ATP + L-Methionine + H2O (R00177, EC 2.5.1.6). Catalysed by S-adenosylmethionine synthetase: metK (RB151_030820).
Prephenate <=> L-Arogenate. Oxaloacetate + L-Arogenate <=> L-Aspartate + Prephenate (R01731, EC 2.6.1.57). Catalysed by aromatic-amino-acid transaminase: tyrB.
L-Arogenate <=> L-Phenylalanine. L-Arogenate <=> L-Phenylalanine + H2O + CO2 (R00691, EC 4.2.1.51). Catalysed by chorismate mutase / prephenate dehydratase: pheA.
L-Glutamate + L-Cysteine => gamma-L-Glutamyl-L-cysteine. ATP + L-Glutamate + L-Cysteine <=> ADP + Orthophosphate + gamma-L-Glutamyl-L-cysteine (R00894, EC 6.3.2.2). Catalysed by glutamate---cysteine ligase: gshA (RB151_010030).
trans,trans-Farnesyl diphosphate <=> di-trans,poly-cis-Undecaprenyl diphosphate. trans,trans-Farnesyl diphosphate + 8 Isopentenyl diphosphate <=> di-trans,poly-cis-Undecaprenyl diphosphate + 8 Diphosphate (R06447, EC 2.5.1.31). Catalysed by undecaprenyl diphosphate synthase: ispU (RB151_035430).
trans,trans-Farnesyl diphosphate <=> all-trans-Octaprenyl diphosphate. trans,trans-Farnesyl diphosphate + 5 Isopentenyl diphosphate <=> all-trans-Octaprenyl diphosphate + 5 Diphosphate (R09248, EC 2.5.1.90). Catalysed by octaprenyl-diphosphate synthase: ispB (RB151_041210).
Acyl-carrier protein + Malonyl-CoA <=> Malonyl-[acyl-carrier protein]. Malonyl-CoA + Acyl-carrier protein <=> CoA + Malonyl-[acyl-carrier protein] (R01626, EC 2.3.1.39). Catalysed by [acyl-carrier-protein] S-malonyltransferase: fabD (RB151_025580).
Acetyl-CoA <=> Malonyl-CoA. ATP + Acetyl-CoA + HCO3- <=> ADP + Orthophosphate + Malonyl-CoA (R00742, EC 6.4.1.2). Catalysed by acetyl-CoA carboxylase, biotin carboxylase subunit: accC_2 (RB151_037780); acetyl-CoA carboxylase carboxyl transferase subunit alpha: accA_1 (RB151_021920), accA_2 (RB151_035320); acetyl-CoA carboxylase carboxyl transferase subunit beta: accD (RB151_026950); acetyl-CoA carboxylase biotin carboxyl carrier protein: accB (RB151_037770); acetyl-CoA/propionyl-CoA/long-chain acyl-CoA carboxylase, biotin carboxylase, biotin carboxyl carrier protein: accC_1 (RB151_026280).
Acetate <=> Acetyl-CoA. ATP + Acetate + CoA <=> AMP + Diphosphate + Acetyl-CoA (R00235, EC 6.2.1.1). Catalysed by acetyl-CoA synthetase: acs (RB151_000570).
Propanoyl-CoA + Acetyl-CoA <=> 2-Methylacetoacetyl-CoA. Propanoyl-CoA + Acetyl-CoA <=> CoA + 2-Methylacetoacetyl-CoA (R00927, EC 2.3.1.16). Catalysed by acetyl-CoA acyltransferase: fadA, fadI.
Malonyl-CoA <=> Dodecanoyl-[acyl-carrier protein]. Malonyl-CoA + Acetyl-CoA <=> Dodecanoyl-[acyl-carrier protein] (R11671). Catalysed by 3-oxoacyl-[acyl-carrier protein] reductase: bdcA (RB151_000660), fabG_1 (RB151_011040), fabG_2 (RB151_022680), fabG_3 (RB151_025330), fabG_4 (RB151_025570), fabG_6 (RB151_039750); [acyl-carrier-protein] S-malonyltransferase: fabD.
4-Hydroxybenzoyl-CoA <=> 4-Hydroxybenzoate. 4-Hydroxybenzoyl-CoA + H2O <=> 4-Hydroxybenzoate + CoA (R01301, EC 3.1.2.23). Catalysed by 4-hydroxybenzoyl-CoA thioesterase: RB151_004970.
L-Aspartate <=> Oxaloacetate. L-Aspartate + 2-Oxoglutarate <=> Oxaloacetate + L-Glutamate (R00355, EC 2.6.1.1). Catalysed by aspartate aminotransferase: aspC.
Oxaloacetate <=> Phosphoenolpyruvate. ATP + Oxaloacetate <=> ADP + Phosphoenolpyruvate + CO2 (R00341, EC 4.1.1.49). Catalysed by phosphoenolpyruvate carboxykinase (ATP): pckA (RB151_000840).
Phosphoenolpyruvate + Glycerone <=> Pyruvate + Glycerone phosphate (R01012, EC 2.7.1.121). Catalysed by phosphoenolpyruvate---glycerone phosphotransferase subunit DhaK: dhaK (RB151_018760).
Pyruvate <=> Phosphoenolpyruvate. ATP + Pyruvate + H2O <=> AMP + Phosphoenolpyruvate + Orthophosphate (R00199, EC 2.7.9.2). Catalysed by pyruvate, water dikinase: ppsA (RB151_019370).
Pyruvate <=> Phosphoenolpyruvate. ATP + Pyruvate <=> ADP + Phosphoenolpyruvate (R00200, EC 2.7.1.40). Catalysed by pyruvate kinase: pykF (RB151_019490), pykA (RB151_020970).
Pyruvate <=> Acetyl-CoA. Pyruvate + CoA + NAD+ <=> Acetyl-CoA + CO2 + NADH + H+ (R00209, EC 1.2.1.104). Catalysed by pyruvate dehydrogenase E1 component: aceE (RB151_030250); dihydrolipoyl dehydrogenase: lpdA; pyruvate dehydrogenase E2 component (dihydrolipoyllysine-residue acetyltransferase): aceF (RB151_030240).
4-Coumarate <=> 4-Hydroxystyrene. 4-Coumarate <=> 4-Hydroxystyrene + CO2 (R02952, EC 4.1.1.102). Catalysed by flavin prenyltransferase: ubiX.
L-Tyrosine <=> 3-(4-Hydroxyphenyl)pyruvate. L-Tyrosine + 2-Oxoglutarate <=> 3-(4-Hydroxyphenyl)pyruvate + L-Glutamate (R00734, EC 2.6.1.1, 2.6.1.57, 2.6.1.9). Catalysed by aspartate aminotransferase: aspC; histidinol-phosphate aminotransferase: hisC, hisC2; aromatic-amino-acid transaminase: tyrB.
Dimethylallyl diphosphate <=> tRNA containing 6-isopentenyladenosine. Dimethylallyl diphosphate + tRNA adenine <=> Diphosphate + tRNA containing 6-isopentenyladenosine (R01122, EC 2.5.1.75). Catalysed by tRNA dimethylallyltransferase: miaA (RB151_041630).
Dimethylallyl diphosphate <=> 1-Hydroxy-2-methyl-2-butenyl 4-diphosphate. Dimethylallyl diphosphate + 2 Oxidized ferredoxin + H2O <=> 1-Hydroxy-2-methyl-2-butenyl 4-diphosphate + 2 Reduced ferredoxin + 2 H+ (R08210, EC 1.17.7.4). Catalysed by 4-hydroxy-3-methylbut-2-en-1-yl diphosphate reductase: ispH.
Diacetyl <=> (S)-Acetoin. Diacetyl + NADH + H+ <=> (S)-Acetoin + NAD+ (R09078, EC 1.1.1.304). Catalysed by meso-butanediol dehydrogenase / (S,S)-butanediol dehydrogenase / diacetyl reductase: budC (RB151_030690).
L-Valine <=> 3-Methyl-2-oxobutanoic acid. L-Valine + Pyruvate <=> 3-Methyl-2-oxobutanoic acid + L-Alanine (R01215, EC 2.6.1.66). Catalysed by valine--pyruvate aminotransferase: avtA (RB151_003240); alanine-synthesizing transaminase: alaA (RB151_026740).
2-Oxoglutarate <=> Succinyl-CoA. 2-Oxoglutarate + CoA + NAD+ <=> Succinyl-CoA + CO2 + NADH + H+ (R08549, EC 1.2.1.105). Catalysed by 2-oxoglutarate dehydrogenase E1 component: sucA (RB151_011220); dihydrolipoyl dehydrogenase: lpdA; 2-oxoglutarate dehydrogenase E2 component (dihydrolipoamide succinyltransferase): sucB (RB151_011230).
L-Glutamate <=> 2-Oxoglutarate. 2 L-Glutamate + NADP+ <=> L-Glutamine + 2-Oxoglutarate + NADPH + H+ (R00114, EC 1.4.1.13). Catalysed by glutamate synthase (NADPH) small chain: gltD (RB151_037320).
L-Glutamate <=> L-Glutamyl 5-phosphate. ATP + L-Glutamate <=> ADP + L-Glutamyl 5-phosphate (R00239, EC 2.7.2.11). Catalysed by glutamate 5-kinase: proB (RB151_009900).
L-Glutamate <=> N-Acetyl-L-glutamate. Acetyl-CoA + L-Glutamate <=> CoA + N-Acetyl-L-glutamate (R00259, EC 2.3.1.1). Catalysed by amino-acid N-acetyltransferase: argA (RB151_035740).
N-Acetyl-L-glutamate <=> N-Acetyl-L-glutamate 5-phosphate. ATP + N-Acetyl-L-glutamate <=> ADP + N-Acetyl-L-glutamate 5-phosphate (R02649, EC 2.7.2.8). Catalysed by acetylglutamate kinase: argB (RB151_043110).
Uroporphyrinogen I <=> Coproporphyrinogen I. Uroporphyrinogen I <=> Coproporphyrinogen I + 4 CO2 (R04972, EC 4.1.1.37). Catalysed by uroporphyrinogen decarboxylase: hemE.
Heme <=> Heme O. Heme + H2O + trans,trans-Farnesyl diphosphate <=> Heme O + Diphosphate (R07411, EC 2.5.1.141). Catalysed by heme o synthase: cyoE (RB151_007470).
3-Phospho-D-glycerate <=> 3-Phospho-D-glyceroyl phosphate. ATP + 3-Phospho-D-glycerate <=> ADP + 3-Phospho-D-glyceroyl phosphate (R01512, EC 2.7.2.3). Catalysed by phosphoglycerate kinase: pgk (RB151_007880).
3-Phospho-D-glycerate <=> 3-Phosphonooxypyruvate. 3-Phospho-D-glycerate + NAD+ <=> 3-Phosphonooxypyruvate + NADH + H+ (R01513, EC 1.1.1.95). Catalysed by D-3-phosphoglycerate dehydrogenase / 2-oxoglutarate reductase: yoaD (RB151_011050), serA (RB151_030140).
L-Serine <=> Pyruvate. L-Serine <=> Pyruvate + Ammonia (R00220, EC 4.3.1.17, 4.3.1.19). Catalysed by L-serine dehydratase: sdaB (RB151_012530), sdaA (RB151_024160); threonine dehydratase: ilvA (RB151_042280).
L-Serine <=> O-Phospho-L-serine. O-Phospho-L-serine + H2O <=> L-Serine + Orthophosphate (R00582, EC 3.1.3.3). Catalysed by phosphoserine phosphatase: serB (RB151_006460).
O-Phospho-L-serine <=> 3-Phosphonooxypyruvate. O-Phospho-L-serine + 2-Oxoglutarate <=> 3-Phosphonooxypyruvate + L-Glutamate (R04173, EC 2.6.1.52). Catalysed by phosphoserine aminotransferase: serC (RB151_013140).
L-Cystathionine <=> L-Cysteine. L-Cystathionine + H2O <=> L-Cysteine + Ammonia + 2-Oxobutanoate (R01001, EC 4.4.1.1). Catalysed by cystathionine gamma-lyase: metC_3 (RB151_031470).
L-Cystathionine <=> L-Homocysteine. L-Cystathionine + H2O <=> L-Homocysteine + Ammonia + Pyruvate (R01286, EC 4.4.1.13). Catalysed by cysteine-S-conjugate beta-lyase: metC_1 (RB151_006910), metC_2 (RB151_031440).
L-Homocysteine <=> L-Methionine. 5-Methyltetrahydrofolate + L-Homocysteine <=> Tetrahydrofolate + L-Methionine (R00946, EC 2.1.1.13). Catalysed by 5-methyltetrahydrofolate--homocysteine methyltransferase: metH (RB151_004390).
2-(2'-Methylthio)ethylmalic acid <=> 3-(2'-Methylthio)ethylmalic acid (R08620, EC 4.2.1.170). Catalysed by 3-isopropylmalate/(R)-2-methylmalate dehydratase large subunit: leuC.
2-Oxo-5-methylthiopentanoic acid <=> Homomethionine. 2-Oxo-5-methylthiopentanoic acid + L-Amino acid <=> Homomethionine + 2-Oxo acid (R08622, EC 2.6.1.-). Catalysed by branched-chain amino acid aminotransferase: ilvE.
L-Homocysteine <=> L-Methionine. 5-Methyltetrahydropteroyltri-L-glutamate + L-Homocysteine <=> Tetrahydropteroyltri-L-glutamate + L-Methionine (R04405, EC 2.1.1.14). Catalysed by 5-methyltetrahydropteroyltriglutamate--homocysteine methyltransferase: metE (RB151_005630), xecA1 (RB151_021750).
D-Glycerate <=> 2-Phospho-D-glycerate. D-Glycerate + ATP <=> 2-Phospho-D-glycerate + ADP (R08572, EC 2.7.1.165). Catalysed by glycerate 2-kinase: glxK (RB151_039720).
2-Phospho-D-glycerate <=> Phosphoenolpyruvate. 2-Phospho-D-glycerate <=> Phosphoenolpyruvate + H2O (R00658, EC 4.2.1.11). Catalysed by enolase 1/2/3: eno (RB151_033960).
2-Phospho-D-glycerate <=> 3-Phospho-D-glycerate (R01518, EC 5.4.2.11). Catalysed by 2,3-bisphosphoglycerate-dependent phosphoglycerate mutase: gpmA (RB151_011460); 2,3-bisphosphoglycerate-dependent phosphoglycerate mutase: pspB_1 (RB151_006530).
Ammonia <=> Carbamoyl phosphate. ATP + Ammonia + HCO3- <=> ADP + Carbamoyl phosphate + H2O (R00150, EC 2.7.2.2). Catalysed by carbamate kinase: arcC2 (RB151_002190).
Ammonia <=> L-Glutamine. L-Glutamine + H2O <=> L-Glutamate + Ammonia (R00256, EC 3.5.1.2, 6.3.5.5). Catalysed by glutaminase: glsA2 (RB151_009490), glsA1 (RB151_011680); carbamoyl-phosphate synthase large subunit: carB; carbamoyl-phosphate synthase small subunit: carA_1.
L-Proline <=> (S)-1-Pyrroline-5-carboxylate. L-Proline + NAD+ <=> (S)-1-Pyrroline-5-carboxylate + NADH + H+ (R01248, EC 1.5.1.2). Catalysed by pyrroline-5-carboxylate reductase: proC (RB151_009550).
L-Proline <=> (S)-1-Pyrroline-5-carboxylate. L-Proline + NADP+ <=> (S)-1-Pyrroline-5-carboxylate + NADPH + H+ (R01251, EC 1.5.1.2). Catalysed by pyrroline-5-carboxylate reductase: proC.
L-Proline <=> (S)-1-Pyrroline-5-carboxylate. L-Proline + Quinone <=> (S)-1-Pyrroline-5-carboxylate + Hydroquinone (R01253, EC 1.5.5.2). Catalysed by RHH-type transcriptional regulator, proline utilization regulon repressor / proline dehydrogenase / delta 1-pyrroline-5-carboxylate dehydrogenase: putA_1 (RB151_014460).
L-Proline <=> (S)-1-Pyrroline-5-carboxylate. L-Proline + FAD <=> (S)-1-Pyrroline-5-carboxylate + FADH2 (R10507, EC 1.5.-.-). Catalysed by carbapenem biosynthesis protein, putative proline dehydrogenase: putA_2 (RB151_027410); carbapenem biosynthesis protein CpmE: ascD_3 (RB151_027420).
ATP + Glycerol <=> ADP + sn-Glycerol 3-phosphate (R00847, EC 2.7.1.30). Catalysed by glycerol kinase: glpK_1 (RB151_033730), glpK_2 (RB151_043340).
Phosphatidate <=> CDP-diacylglycerol. CDP-diacylglycerol + H2O <=> CMP + Phosphatidate (R01797, EC 3.6.1.26). Catalysed by CDP-diacylglycerol pyrophosphatase: cdh (RB151_041500).
CDP-diacylglycerol <=> Phosphatidylserine. CDP-diacylglycerol + L-Serine <=> CMP + Phosphatidylserine (R01800, EC 2.7.8.8). Catalysed by CDP-diacylglycerol---serine O-phosphatidyltransferase: pssA (RB151_010310).
Phosphatidylserine <=> Phosphatidylethanolamine. Phosphatidylserine <=> Phosphatidylethanolamine + CO2 (R02055, EC 4.1.1.65). Catalysed by phosphatidylserine decarboxylase: psd (RB151_041730).
Phosphatidate <=> CDP-diacylglycerol. CTP + Phosphatidate <=> Diphosphate + CDP-diacylglycerol (R01799, EC 2.7.7.41). Catalysed by phosphatidate cytidylyltransferase: cdsA_1 (RB151_035420), cdsA_2 (RB151_043470).
Phosphatidate <=> 1-Acyl-sn-glycerol 3-phosphate. Phosphatidate + CoA <=> 1-Acyl-sn-glycerol 3-phosphate + Acyl-CoA (R02241, EC 2.3.1.51). Catalysed by 1-acyl-sn-glycerol-3-phosphate acyltransferase: plsC (RB151_036050).
1,2-Diacyl-sn-glycerol <=> Phosphatidate. ATP + 1,2-Diacyl-sn-glycerol <=> ADP + Phosphatidate (R02240, EC 2.7.1.107). Catalysed by diacylglycerol kinase (ATP): dgkA (RB151_004470).
Phosphatidylcholine <=> (9Z,12Z,15Z)-Octadecatrienoic acid. Phosphatidylcholine + H2O <=> 1-Acyl-sn-glycero-3-phosphocholine + (9Z,12Z,15Z)-Octadecatrienoic acid (R07859, EC 3.1.1.4). Catalysed by phospholipase A1/A2: pldA (RB151_041800).
